Organism: Rattus norvegicus
Category: Metabolic

Summary:
A triglyceride (TG, triacylglycerol, TAG, or triacylglyceride) is an ester derived from glycerol and three fatty acids. Triglycerides are the main constituents of body fat in humans and other animals, as well as vegetable fat. They are also present in the blood to enable the bidirectional transference of adipose fat and blood glucose from the liver, and are a major component of human skin oils (Wikipedia). De novo biosynthesis of triglycerides is also known as the phosphatidic acid pathway, and it is mainly associated with the liver and adipose tissue. All membrane-localized enzymes are coloured dark green in the image. First, dihydroxyacetone phosphate (or glycerone phosphate) from glycolysis is used by the cytosolic enzyme glycerol-3-phosphate dehydrogenase [NAD(+)] to synthesize sn-glycerol 3-phosphate. Second, the mitochondrial outer membrane enzyme glycerol-3-phosphate acyltransferase esterifies an acyl-group to the sn-1 position of sn-glycerol 3-phosphate to form 1-acyl-sn-glycerol 3-phosphate (lysophosphatidic acid or LPA). The next three steps are localized to the endoplasmic reticulum membrane. The enzyme 1-acyl-sn-glycerol-3-phosphate acyltransferase converts LPA into phosphatidic acid (1,2-diacyl-sn-glycerol 3-phosphate) by esterifying an acyl-group to the sn-2 position of the glycerol backbone. Next, magnesium-dependent phosphatidate phosphatase catalyzes the conversion of phosphatidic acid into diacylglycerol. Last, the enzyme diacylglycerol O-acyltransferase synthesizes triacylglycerol from diacylglycerol and a fatty acyl-CoA.

Reactions:
1. NADH + Dihydroxyacetone phosphate + Hydrogen Ion => NAD + Glycerol 3-phosphate; catalysed by Glycerol-3-phosphate dehydrogenase [NAD(+)], cytoplasmic (Gpd1l)
2. Glycerol 3-phosphate + Stearidonoyl-CoA => Coenzyme A + LPA(18:4(6Z,9Z,12Z,15Z)/0:0); catalysed by Glycerol-3-phosphate acyltransferase 2, mitochondrial (Gpat2)
3. Transport: LPA(18:4(6Z,9Z,12Z,15Z)/0:0) [Mitochondrial Outer Membrane] => LPA(18:4(6Z,9Z,12Z,15Z)/0:0) [Endoplasmic Reticulum Membrane]
4. LPA(18:4(6Z,9Z,12Z,15Z)/0:0) + Erucoyl-CoA => Coenzyme A + PA(18:4(6Z,9Z,12Z,15Z)/22:1(13Z)); catalysed by 1-acylglycerol-3-phosphate O-acyltransferase 1
5. PA(18:4(6Z,9Z,12Z,15Z)/22:1(13Z)) + Water => DG(18:4(6Z,9Z,12Z,15Z)/22:1(13Z)/0:0) + Phosphate; catalysed by Lipin 2
6. DG(18:4(6Z,9Z,12Z,15Z)/22:1(13Z)/0:0) + Tetracosanoyl-CoA => Coenzyme A + TG(18:4(6Z,9Z,12Z,15Z)/22:1(13Z)/24:0); catalysed by Diacylglycerol O-acyltransferase (Dgat1)

Linked pathways:
Glycolysis via Dihydroxyacetone phosphate

Proteins:
Glycerol-3-phosphate dehydrogenase [NAD(+)] (Gpd1l, D3ZAP9); Glycerol-3-phosphate acyltransferase 2, mitochondrial (Gpat2, D3ZI76); 1-acylglycerol-3-phosphate O-acyltransferase 1; Lipin 2; Diacylglycerol O-acyltransferase 1 (Dgat1, Q9ERM3)

Metabolites:
Coenzyme A; DG(18:4(6Z,9Z,12Z,15Z)/22:1(13Z)/0:0); Dihydroxyacetone phosphate; Erucoyl-CoA; Glycerol 3-phosphate; Hydrogen Ion; LPA(18:4(6Z,9Z,12Z,15Z)/0:0); NAD; NADH; PA(18:4(6Z,9Z,12Z,15Z)/22:1(13Z)); Phosphate; Stearidonoyl-CoA; TG(18:4(6Z,9Z,12Z,15Z)/22:1(13Z)/24:0); Tetracosanoyl-CoA; Water

Pathway: De Novo Triacylglycerol Biosynthesis TG(18:4(6Z,9Z,12Z,15Z)/22:1(13Z)/24:0) (SMP0091426, PW092446)